One subsystem of Path2Models BMID000000140849, a genome-scale metabolic model of Alicyclobacillus acidocaldarius (strain Tc-4-1): 6 reactions and 8 genes.
The model assigns no subsystems; reactions are grouped by the KEGG pathway of their KEGG reaction, so a group may be only a fragment of its pathway. Arrows are two-way because the pipeline did not curate directions.

reaction | equation | compartment | EC | gene rule | PMID
UDP-N-acetylmuramoyl-L-alanine:D-glutamate ligase(ADP-forming) | H(+) + ADP + phosphate + UDP-N-acetylmuramoyl-L-alanyl-D-glutamate(4-) <=> UDP-N-acetylmuramoyl-L-alaninate(3-) + ATP + D-glutamate | intracellular | 6.3.2.9 | TC41_1199 | -
glutamate racemase | L-glutamate <=> D-glutamate | intracellular | 5.1.1.3 | TC41_1946 | -
UDP-N-acetylmuramate:L-alanine ligase (ADP-forming) | H(+) + UDP-N-acetylmuramoyl-L-alaninate(3-) + ADP + phosphate <=> ATP + L-alanine zwitterion + UDP-N-acetyl-alpha-D-muramate | intracellular | 6.3.2.8 | TC41_1925 | -
L-Glutamine amidohydrolase | H2O + L-glutamine zwitterion <=> NH4(+) + L-glutamate | intracellular | 1.4.1.13, 1.4.7.1, 3.5.1.2, 3.5.1.38, 4.3.3.6, 6.3.5.4, 6.3.5.5 | TC41_1465 or TC41_1524 | -
L-glutamate:NAD+ oxidoreductase (deaminating) | H2O + NAD(+) + L-glutamate <=> H(+) + NADH(2-) + NH4(+) + 2-oxoglutarate | intracellular | 1.4.1.2, 1.4.1.3, 1.4.1.4 | TC41_1240 or TC41_1135 or TC41_3138 | -
L-Glutamate:NADP+ oxidoreductase (deaminating) | H2O + NADP(+) + L-glutamate <=> H(+) + NH4(+) + 2-oxoglutarate + NADPH | intracellular | 1.4.1.13, 1.4.1.2, 1.4.1.3, 1.4.1.4 | TC41_1135 or TC41_1240 or TC41_3138 | -

Subsystem: D-Glutamine and D-glutamate metabolism